1311.983 (emmamglass/Bacterial_Pathogens_GENRE_Database): Selenocompound metabolism
Organism: Streptococcus agalactiae
8 reactions and 23 genes.
The model file names no subsystems; reactions are grouped by the subsystem or pathway that their identifiers have in BiGG, VMH, KEGG or MetaCyc, so a group may be only a fragment of its pathway.
The model names genes by KEGG entries, such as sag:SAG0143. These are probably homologs, not this organism's own genes.

reaction | equation | compartment | EC | gene rule | PMID
rxn34306_c: CHLREDRAFT_179884 aminotransferase-like protein [SP:A8JGE3_CHLRE] | Selenocysteine + AH2 <=> L-Alanine + Selenide + A | cytosol | 4.4.1.16 | cuj:CUL131002_1183c or sag:SAG0143 or rhj:HZY79_11435 or rvi:RVIR1_05940 | -
rxn32752_c: Hydrogen selenide:NADP+ oxidoreductase | Selenite + 3 NADPH + 4 H+ <=> 3 H2O + 3 NADP + Selenide | cytosol | 1.8.1.-, 1.8.1.9 | bprc:D521_1445 or mcl:MCCL_1130 or taci:TDSAC_0959 or sag:SAG0294 or mkn:MKAN_27165 or mhad:B586_16720 | -
rxn27531_c: Selenide,Water Dikinase | H2O + ATP + Selenide <=> Selenophosphate + Phosphate + AMP + H+ | cytosol | 2.7.9.3 | lep:Lepto7376_0714 | -
rxn23129_c: ATP:selenate adenylyltransferase | Selenate + ATP <=> PPi + Adenylylselenate | cytosol | 2.7.7.4 | mym:A176_004709 or gur:Gura_3828 or xau:Xaut_1400 or cfm:BJL90_12025 or rpd:RPD_1153 or fer:FNB15_04195 | -
rxn16213_c: methaneselenol:NADP+ oxidoreductase | Methylselenic acid + 2 NADPH + 3 H+ <=> Methaneselenol + 2 H2O + 2 NADP | cytosol | 1.8.1.9 | bprc:D521_1445 or mcl:MCCL_1130 or taci:TDSAC_0959 or sag:SAG0294 or mkn:MKAN_27165 or mhad:B586_16720 | -
rxn03379_c: Selenocystathionine L-homocysteine-lyase (deaminating) | Selenocystathionine + H2O <=> NH3 + Pyruvate + Selenohomocysteine | cytosol | 4.4.1.8 | fia:NA23_01565 or sagm:BSA_16490 | -
rxn16206_c: 5-methyltetrahydropteroyltri-L-glutamate:L-selenohomocysteine Se-methyltransferase | Selenohomocysteine + 5-Methyltetrahydropteroyltri-L-glutamate <=> Selenomethionine + Tetrahydropteroyltri-L-glutamate | cytosol | 2.1.1.13, 2.1.1.14 | sagt:GBSCOH1_1850 or sagr:SAIL_20510 or daa:AKL17_2636 | -
rxn06781_c: Selenomethionine:tRNAMet ligase (AMP-forming) | ATP + 2 H+ + Selenomethionine + tRNA(Met) <=> Selenomethionyl-tRNA(Met) + PPi + AMP | cytosol | 6.1.1.10 | sagm:BSA_16240 | -